Path2Models BMID000000142405: Butanoate metabolism
Organism: Anabaena cylindrica (strain ATCC 27899 / PCC 7122)
6 reactions and 12 genes.
The model assigns no subsystems; reactions are grouped by the KEGG pathway of their KEGG reaction, so a group may be only a fragment of its pathway. Arrows are two-way because the pipeline did not curate directions.

- 2 H(+) + NADH(2-) + succinate(2-) ⇌ 4-oxobutanoate + H2O + NAD(+) in the intracellular. Succinate-semialdehyde:NAD+ oxidoreductase (EC 1.2.1.16, 1.2.1.24), encoded by Anacy_3588.
- 2 H(+) + succinate(2-) + NADPH ⇌ 4-oxobutanoate + H2O + NADP(+) in the intracellular. Succinate-semialdehyde:NADP+ oxidoreductase (EC 1.2.1.16, 1.2.1.79), encoded by Anacy_3588.
- succinate(2-) + Ubiquinone ⇌ Ubiquinol + fumarate(2-) in the intracellular. Succinate:ubiquinone oxidoreductase (EC 1.3.5.1), encoded by Anacy_0406 or Anacy_2665.
- H(+) + 2 pyruvate ⇌ CO(2) + 2-acetyllactate in the intracellular. pyruvate:pyruvate acetaldehydetransferase (decarboxylating) (EC 2.2.1.6, 4.1.3.18), encoded by Anacy_1050 or Anacy_1290 or Anacy_1826 or Anacy_3587.
- H(+) + CO(2) + reduced ferredoxin + acetyl-CoA(4-) ⇌ CoA + oxidized ferredoxin + pyruvate in the intracellular. pyruvate:ferredoxin 2-oxidoreductase (CoA-acetylating) (EC 1.2.7.-, 1.2.7.1), encoded by Anacy_0663 or Anacy_1074 or Anacy_1419 or Anacy_3581 or Anacy_0789.
- CoA + pyruvate ⇌ acetyl-CoA(4-) + formate in the intracellular. Acetyl-CoA:formate C-acetyltransferase (EC 1.97.1.4, 2.3.1.54), encoded by Anacy_0663 or Anacy_1074 or Anacy_1419 or Anacy_3581.